One subsystem of ec042 (PaulineGHG/aucomana), a genome-scale metabolic model of an organism or community that the file does not name: 4 reactions and 7 genes.

1. carbamoyl-phosphate synthase
   2 ATP + hydrogencarbonate + ammonium -> 2 ADP + phosphate + carbamoyl phosphate + 2 H+  (cytosol)
   Genes: (EC042_0035) or (EC042_0034)

2. ornithine carbamoyltransferase subunit I
   L-ornithine + carbamoyl phosphate <-> H+ + L-citrulline + phosphate  (cytosol)
   Genes: (EC042_4729) or (EC042_3081)

3. argininosuccinate synthetase
   L-aspartate + ATP + L-citrulline -> diphosphate + AMP + H+ + L-arginino-succinate  (cytosol)
   Genes: EC042_3463

4. argininosuccinate lyase
   L-arginino-succinate <-> fumarate + L-arginine  (cytosol)
   Genes: (EC042_4393) or (EC042_4335)

Genes: EC042_4393, EC042_4335, EC042_3463, EC042_4729, EC042_3081, EC042_0035, EC042_0034

Subsystem: urea cycle